Model Exported from COBRA Toolbox (sybirg/S12_gem): assimilatory sulfate reduction II
Organism: an organism or community that the file does not name
3 reactions and 4 genes.

reaction | equation | compartment | EC | gene rule | PMID
SULFATE-ADENYLYLTRANS-RXN: sulfate adenylyltransferase;ATP sulfurylase | ATP + H+ + sulfate ⇌ adenosine 5'-phosphosulfate + diphosphate | unknownCompartment1 | - | RPPX_RS14240 or RPPX_RS14245 | -
1.8.4.9-RXN: APS reductase;adenylyl-sulfate reductase (glutathione) | adenosine 5'-phosphosulfate + 2 glutathione → AMP + glutathione disulfide + 2 H+ + sulfite | unknownCompartment1 | - | RPPX_RS18855 | -
SULFITE-REDUCTASE-FERREDOXIN-RXN: hydrogen sulfide:ferredoxin oxidoreductase;octaheme sulfite reductase;assimilatory sulfite reductase (ferredoxin);dissimilatory sulfite reductase | 8 H+ + 6 Reduced-ferredoxins + sulfite → hydrogen sulfide + 6 Oxidized-ferredoxins + 3 H2O | unknownCompartment1 | - | RPPX_RS19065 | -

Genes: RPPX_RS19065, RPPX_RS18855, RPPX_RS14240, RPPX_RS14245